A KEGG organism pathway
Organism: Rhodococcus sp. NJ-530 (Prokaryotes > Bacteria > Actinomycetota > Rhodococcus)
Genes are placed on KEGG's reference pathway by orthology. The organism may not use every step.
Only part of this genome's gene assignments is listed here.

Reactions:
- 2-Oxo-3-hydroxy-4-phosphobutanoate <=> O-Phospho-4-hydroxy-L-threonine. O-Phospho-4-hydroxy-L-threonine + 2-Oxoglutarate <=> 2-Oxo-3-hydroxy-4-phosphobutanoate + L-Glutamate (R05085, EC 2.6.1.52). Catalysed by phosphoserine aminotransferase: EHW12_22925.
- D-Ribose 5-phosphate + D-Glyceraldehyde 3-phosphate + L-Glutamine => Pyridoxal phosphate. D-Ribose 5-phosphate + D-Glyceraldehyde 3-phosphate + L-Glutamine <=> Pyridoxal phosphate + L-Glutamate + 3 H2O + Orthophosphate (R10089, EC 4.3.3.6). Catalysed by pyridoxal 5'-phosphate synthase pdxS subunit: pdxS (EHW12_14100); pyridoxal 5'-phosphate synthase pdxT subunit: pdxT (EHW12_14135).
- O-Phospho-4-hydroxy-L-threonine => 4-Hydroxy-L-threonine. O-Phospho-4-hydroxy-L-threonine + H2O <=> 4-Hydroxy-L-threonine + Orthophosphate (R05086, EC 4.2.3.1). Catalysed by threonine synthase: EHW12_19405.

The pathway described above: Vitamin B6 metabolism - Rhodococcus sp. NJ-530
KEGG pathway rhon00750
Class: Metabolism > Metabolism of cofactors and vitamins

Modules complete in this genome:
- Pyridoxal phosphate biosynthesis, R5P + glyceraldehyde-3P + glutamine => pyridoxal-P (M00916)
